One subsystem of Pseudomonas_aeruginosa_F5677_SEED_model (liaochen1988/Source_code_for_Pseudomonas_Metabolomics_Paper), a genome-scale metabolic model of Pseudomonas aeruginosa: 4 reactions and 6 genes.
The model file names no subsystems; reactions are grouped by the subsystem or pathway that their identifiers have in BiGG, VMH, KEGG or MetaCyc, so a group may be only a fragment of its pathway.

- H2O + NAD + Geranial <-> NADH + 2 H+ + Geranic acid in the cytosol_0. rxn07875 (EC 1.2.1.-, 1.2.1.86), encoded by fig|287.6612.peg.2046.
- H2O + NAD + (R)-(+)-Citronellal <-> NADH + 2 H+ + Citronellate in the cytosol_0. rxn07876 (EC 1.2.1.-), encoded by fig|287.6612.peg.2046.
- H2O + NAD + (S)-(-)-Citronellal <-> NADH + 2 H+ + Citronellate in the cytosol_0. rxn07885 (EC 1.2.1.-), encoded by fig|287.6612.peg.2046.
- NAD + 3-Hydroxy-5-methylhex-4-enoyl-CoA <-> NADH + H+ + 5-Methyl-3-oxo-4-hexenoyl-CoA in the cytosol_0. 3-hydroxy-5-methylhex-4-enoyl-CoA:NAD+ oxidoreductase (EC 1.1.1.35), encoded by fig|287.6612.peg.2152 or fig|287.6612.peg.3680 or fig|287.6612.peg.2709 or fig|287.6612.peg.5897 or fig|287.6612.peg.3794.

Subsystem: Geraniol degradation